One subsystem of 90245.4 (emmamglass/Bacterial_Pathogens_GENRE_Database), a genome-scale metabolic model of Oligella urethralis: 4 reactions and 2 genes.
The model file names no subsystems; reactions are grouped by the subsystem or pathway that their identifiers have in BiGG, VMH, KEGG or MetaCyc, so a group may be only a fragment of its pathway.
Gene identifiers with a prefix, such as our:CEQ07_07770, appear to be sequence matches in KEGG and can belong to other species.

reaction | equation | compartment | EC | gene rule | PMID
1D-myo-Inositol 4-phosphate phosphohydrolase | Inositol 4-phosphate + H2O → Phosphate + L-Inositol | cytosol | 3.1.3.25 | our:CEQ07_07770 or our:CEQ07_02355 | -
CDPdiacylglycerol:myo-inositol 3-phosphatidyltransferase | L-Inositol + CDP-diacylglycerol ⇌ 1-Phosphatidyl-myo-inositol + CMP + H+ | cytosol | 2.7.8.11 | - | -
1-Phosphatidyl-D-myo-inositol inositolphosphohydrolase | 1-Phosphatidyl-myo-inositol + H2O ⇌ H+ + Inositol 1-phosphate + 1,2-Diacyl-sn-glycerol | cytosol | 3.1.4.3, 4.6.1.13 | - | -
1D-myo-Inositol 1-phosphate phosphohydrolase | Inositol 1-phosphate + H2O → L-Inositol + Phosphate | cytosol | 3.1.3.25 | our:CEQ07_07770 or our:CEQ07_02355 | -

Genes: our:CEQ07_07770, our:CEQ07_02355

Subsystem: Inositol phosphate metabolism